B_wexlerae (DriesClose/Validation-PaRMMoSaHN): NAD phosphorylation and dephosphorylation
Organism: an organism or community that the file does not name
11 reactions and 2 genes.

1. ATP:NAD+ 2'-phosphotransferase (rxn00077_c0), EC 2.7.1.23
   ATP + NAD => H+ + ADP + NADP  (cytosol)
   Genes: KMAKEL_15605

2. Glycerone phosphate phosphohydrolase (alkaline optimum) (rxn00743_c0), EC 3.1.3.2
   H2O + Glycerone-phosphate => Phosphate + Glycerone  (cytosol)
   Genes: KMAKEL_17210

3. thiamin monophosphate phosphohydrolase (rxn01539_c0), EC 3.1.3.2
   H2O + Thiamine phosphate => Phosphate + Thiamin  (cytosol)
   Genes: KMAKEL_17210

4. 4-Nitrophenyl phosphate phosphohydrolase (rxn02166_c0), EC 3.1.3.2
   H2O + 4-Nitrophenyl phosphate => Phosphate + PNP  (cytosol)
   Genes: KMAKEL_17210

5. 2-Amino-4-hydroxy-6-(erythro-1,2,3-trihydroxypropyl) dihydropteridine triphosphate phosphohydrolase (alkaline optimum) (rxn03167_c0), EC 3.1.3.2, 3.1.3.1
   3 H2O + 7,8-Dihydroneopterin 3'-triphosphate => 3 Phosphate + 2 H+ + Dihydroneopterin  (cytosol)
   Genes: KMAKEL_17210

6. NAD kinase (GTP) (rxn10056_c0), EC 2.7.1.23
   NAD + GTP => H+ + NADP + GDP  (cytosol)
   Genes: KMAKEL_15605

7. NAD kinase (dATP) (rxn10057_c0), EC 2.7.1.23
   NAD + dATP => H+ + NADP + dADP  (cytosol)
   Genes: KMAKEL_15605

8. NAD kinase (dGTP) (rxn10058_c0), EC 2.7.1.23
   NAD + dGTP => H+ + NADP + dGDP  (cytosol)
   Genes: KMAKEL_15605

9. NAD kinase (dCTP) (rxn10059_c0), EC 2.7.1.23
   NAD + dCTP => H+ + NADP + dCDP  (cytosol)
   Genes: KMAKEL_15605

10. NAD kinase (dTTP) (rxn10060_c0), EC 2.7.1.23
   NAD + TTP => H+ + NADP + dTDP  (cytosol)
   Genes: KMAKEL_15605

11. alkaline phosphatase (rxn25123_c0), EC 3.1.3.2, 3.1.3.1
   H2O + ethylphosphate => Phosphate + Ethanol  (cytosol)
   Genes: KMAKEL_17210

Genes: KMAKEL_15605, KMAKEL_17210